Methane metabolism in Secundilactobacillus odoratitofui DSM 19909 = JCM 15043
Subsystem of Lactobacillus odoratitofui DSM 19909 = JCM 15043 (Tjmoutinho/Lactobacillus), a genome-scale metabolic model of Secundilactobacillus odoratitofui DSM 19909 = JCM 15043. It holds 4 reactions and 5 genes.
The model file names no subsystems; reactions are grouped by the subsystem or pathway that their identifiers have in BiGG, VMH, KEGG or MetaCyc, so a group may be only a fragment of its pathway.

1. (2R)-O-phospho-3-sulfolactate sulfo-lyase (rxn07307_c), EC 4.4.1.19
   Phosphoenolpyruvate + Sulfite => (2R)-Phosphosulfolactate  (cytosol)
   Genes: 1423776_._4_._peg_._111

2. D-arabino-hex-3-ulose-6-phosphate isomerase (rxn03644_c), EC 5.3.1.27
   D-arabino-6-Phospho-hex-3-ulose <=> D-fructose-6-phosphate  (cytosol)
   Genes: 1423776_._4_._peg_._1328

3. ATP:D-fructose-6-phosphate 1-phosphotransferase (rxn00545_c), EC 2.7.1.11
   ATP + D-fructose-6-phosphate <=> ADP + H+ + D-fructose-1,6-bisphosphate  (cytosol)
   Genes: 1423776_._4_._peg_._1977 or 1423776_._4_._peg_._703

4. D-Fructose-1,6-bisphosphate 1-phosphohydrolase (rxn00549_c), EC 3.1.3.11
   H2O + D-fructose-1,6-bisphosphate => Phosphate + D-fructose-6-phosphate  (cytosol)
   Genes: 1423776_._4_._peg_._134

Genes: 1423776_._4_._peg_._1977, 1423776_._4_._peg_._703, 1423776_._4_._peg_._134, 1423776_._4_._peg_._111, 1423776_._4_._peg_._1328